Pathway: Bacterial secretion system - Neisseria meningitidis M01-240149 (serogroup B)
KEGG pathway nmm03070
Organism: Neisseria meningitidis M01-240149 (serogroup B) (Prokaryotes > Bacteria > Betaproteobacteria > Neisseria)
The steps and any description are KEGG's general ones. This genome's genes are matched to them by orthology.
Class: Environmental Information Processing > Membrane transport

[Genes]
  NMBM01240149_0451: putative type I secretion outer membrane protein, TolC family [K12340]
  NMBM01240149_0450: type I secretion membrane fusion protein, HlyD family [K11003]
  NMBM01240149_0756: type I secretion system ATPase [K11004]
  secD (NMBM01240149_1488): protein-export membrane protein SecD [K03072]
  secF (NMBM01240149_1487): protein-export membrane protein SecF [K03074]
  secE (NMBM01240149_1960): preprotein translocase, SecE subunit [K03073]
  secG (NMBM01240149_0302): preprotein translocase, SecG subunit [K03075]
  secY (NMBM01240149_1923): preprotein translocase, SecY subunit [K03076]
  yajC (NMBM01240149_1489): preprotein translocase, YajC subunit [K03210]
  NMBM01240149_0285: inner membrane protein OxaA [K03217]
  secA (NMBM01240149_0633): preprotein translocase, SecA subunit [K03070; EC 7.4.2.8]
  ftsY (NMBM01240149_0042): signal recognition particle-docking protein FtsY [K03110]
  secB (NMBM01240149_0398): protein-export chaperone SecB [K03071]
  ffh (NMBM01240149_1789): signal recognition particle protein [K03106; EC 3.6.5.4]
  NMBM01240149_1494: twin arginine-targeting protein translocase, TatA/E family [K03116]
  tatB (NMBM01240149_1495): twin arginine-targeting protein translocase TatB [K03117]
  tatC (NMBM01240149_1496): twin arginine-targeting protein translocase TatC [K03118]
